iML1515 (ecModels, model): Transport, Outer Membrane Porin (part 1 of 2)
Organism: Escherichia coli str. K-12 substr. MG1655
276 reactions and 9 genes.

1. L-glutamate transport via diffusion (extracellular to periplasm) (GLUtex)
   L-Glutamate [extracellular space] <-> L-Glutamate [periplasm]
   Genes: ompN or phoE or ompF or ompC

2. Glycine transport via diffusion (extracellular to periplasm) (GLYtex)
   Glycine [extracellular space] <-> Glycine [periplasm]
   Genes: ompN or phoE or ompF or ompC

3. Glyceraldehyde transport via diffusion (extracellular to periplasm) (GLYALDtex)
   D-Glyceraldehyde [extracellular space] <-> D-Glyceraldehyde [periplasm]
   Genes: ompN or phoE or ompF or ompC

4. Glycine betaine transport via diffusion (extracellular to periplasm) (GLYBtex)
   Glycine betaine [extracellular space] <-> Glycine betaine [periplasm]
   Genes: ompN or phoE or ompF or ompC

5. Glycerol transport via diffusion (extracellular to periplasm) (GLYCtex)
   Glycerol [extracellular space] <-> Glycerol [periplasm]
   Genes: ompN or phoE or ompF or ompC

6. Glycerol-3-phosphate transport via diffusion (extracellular to periplasm) (GLYC3Ptex)
   Glycerol 3-phosphate [extracellular space] <-> Glycerol 3-phosphate [periplasm]
   Genes: ompN or phoE or ompF or ompC

7. Glycolate transport via diffusion (extracellular to periplasm) (GLYCLTtex)
   Glycolate [extracellular space] <-> Glycolate [periplasm]
   Genes: ompN or phoE or ompF or ompC

8. GTP transport via diffusion (extracellular to periplasm) (GTPtex)
   GTP [extracellular space] <-> GTP [periplasm]
   Genes: phoE or ompN or ompC or ompF

9. Proton transport via diffusion (extracellular to periplasm) (Htex)
   H+ [extracellular space] <-> H+ [periplasm]
   Genes: ompN or phoE or ompF or ompC

10. Hydrogen transport via diffusion (extracellular to periplasm) (H2tex)
   Hydrogen [extracellular space] <-> Hydrogen [periplasm]
   Genes: ompN or phoE or ompF or ompC

11. H2O transport via diffusion (extracellular to periplasm) (H2Otex)
   H2O [extracellular space] <-> H2O [periplasm]
   Genes: ompN or ompC or ompG or ompL or spontaneous or ompA or phoE or ompF

12. 1,5-Diaminopentane transport via diffusion (extracellular to periplasm) (DAPtex)
   1,5-Diaminopentane [extracellular space] <-> 1,5-Diaminopentane [periplasm]
   Genes: ompN or phoE or ompF or ompC

13. (S)-Propane-1,2-diol transport via diffusion (extracellular to periplasm) (12PPDStex)
   (S)-Propane-1,2-diol [extracellular space] <-> (S)-Propane-1,2-diol [periplasm]
   Genes: ompN or phoE or ompF or ompC

14. 2-dehydro-3-deoxy-D-gluconate transport via diffusion (extracellular to periplasm) (DDGLCNtex)
   2-Dehydro-3-deoxy-D-gluconate [extracellular space] <-> 2-Dehydro-3-deoxy-D-gluconate [periplasm]
   Genes: ompN or phoE or ompF or ompC

15. Meso-2,6-Diaminoheptanedioate transport via diffusion (extracellular to periplasm) (26DAHtex)
   Meso-2,6-Diaminoheptanedioate [extracellular space] <-> Meso-2,6-Diaminoheptanedioate [periplasm]
   Genes: ompN or phoE or ompF or ompC

16. 3-hydroxycinnamic acid transport via diffusion (extracellular to periplasm) (HCINNMtex)
   3-hydroxycinnamic acid [extracellular space] <-> 3-hydroxycinnamic acid [periplasm]
   Genes: ompN or phoE or ompF or ompC

17. 3-(3-hydroxyphenyl)propionate transport via diffusion (extracellular to periplasm) (HPPPNtex)
   3-(3-hydroxy-phenyl)propionate [extracellular space] <-> 3-(3-hydroxy-phenyl)propionate [periplasm]
   Genes: ompC or ompF or ompN or phoE

18. Acetate transport via diffusion (extracellular to periplasm) (ACtex)
   Acetate [extracellular space] <-> Acetate [periplasm]
   Genes: ompN or phoE or ompF or ompC

19. Acetaldehyde transport via diffusion (extracellular to periplasm) (ACALDtex)
   Acetaldehyde [extracellular space] <-> Acetaldehyde [periplasm]
   Genes: ompN or phoE or ompF or ompC

20. N-acetyl-D-mannosamine transport via diffusion (extracellular to periplasm) (ACMANAtex)
   N-Acetyl-D-mannosamine [extracellular space] <-> N-Acetyl-D-mannosamine [periplasm]
   Genes: ompF or ompC or phoE or ompN

21. N-acetylmuramate transport via diffusion (extracellular to periplasm) (ACMUMtex)
   N-Acetylmuramate [extracellular space] -> N-Acetylmuramate [periplasm]
   Genes: ompN or phoE or ompF or ompC

22. D-galactose transport via diffusion (extracellular to periplasm) (GALtex)
   D-Galactose [extracellular space] <-> D-Galactose [periplasm]
   Genes: ompN or phoE or ompF or ompC

23. D-galactarte transport via diffusion (extracellular to periplasm) (GALCTtex)
   D-Galactarate [extracellular space] <-> D-Galactarate [periplasm]
   Genes: ompN or phoE or ompF or ompC

24. D-galactonate transport via diffusion (extracellular to periplasm) (GALCTNtex)
   D-Galactonate [extracellular space] <-> D-Galactonate [periplasm]
   Genes: ompN or phoE or ompF or ompC

25. Galactitol transport via diffusion (extracellular to periplasm) (GALTtex)
   Galactitol [extracellular space] <-> Galactitol [periplasm]
   Genes: ompN or phoE or ompF or ompC

26. D-galacturonate transport via diffusion (extracellular to periplasm) (GALURtex)
   D-Galacturonate [extracellular space] <-> D-Galacturonate [periplasm]
   Genes: ompN or phoE or ompF or ompC

27. D-glucosamine transport via diffusion (extracellular to periplasm) (GAMtex)
   D-Glucosamine [extracellular space] <-> D-Glucosamine [periplasm]
   Genes: ompN or phoE or ompF or ompC

28. Gamma-butyrobetaine transport via diffusion (extracellular to periplasm) (GBBTNtex)
   Gamma-butyrobetaine [extracellular space] <-> Gamma-butyrobetaine [periplasm]
   Genes: ompN or phoE or ompF or ompC

29. L-histidine transport via diffusion (extracellular to periplasm) (HIStex)
   L-Histidine [extracellular space] <-> L-Histidine [periplasm]
   Genes: ompN or phoE or ompF or ompC

30. Hexanoate transport via diffusion (extracellular to periplasm) (HXAtex)
   Hexanoate (n-C6:0) [extracellular space] <-> Hexanoate (n-C6:0) [periplasm]
   Genes: ompN or phoE or ompF or ompC

31. Hypoxanthine transport via diffusion (extracellular to periplasm) (HYXNtex)
   Hypoxanthine [extracellular space] <-> Hypoxanthine [periplasm]
   Genes: ompF or ompC or phoE or ompN

32. L-idonate transport via diffusion (extracellular to periplasm) (IDONtex)
   L-Idonate [extracellular space] <-> L-Idonate [periplasm]
   Genes: ompN or phoE or ompF or ompC

33. L-isoleucine transport via diffusion (extracellular to periplasm) (ILEtex)
   L-Isoleucine [extracellular space] <-> L-Isoleucine [periplasm]
   Genes: ompN or phoE or ompF or ompC

34. Inositol transport via diffusion (extracellular to periplasm) (INSTtex)
   Myo-Inositol [extracellular space] <-> Myo-Inositol [periplasm]
   Genes: ompN or phoE or ompF or ompC

35. Potassium transport via diffusion (extracellular to periplasm) (Ktex)
   Potassium [extracellular space] <-> Potassium [periplasm]
   Genes: ompN or phoE or ompF or ompC

36. D-lactate transport via diffusion (extracellular to periplasm) (D_LACtex)
   D-Lactate [extracellular space] <-> D-Lactate [periplasm]
   Genes: ompN or phoE or ompF or ompC

37. Fructoselysine transporter via diffusion (extracellular) (FRULYStex)
   Fructoselysine [extracellular space] <-> Fructoselysine [periplasm]
   Genes: ompN or phoE or ompF or ompC

38. L-aspartate transport via diffusion (extracellular to periplasm) (ASPtex)
   L-Aspartate [extracellular space] <-> L-Aspartate [periplasm]
   Genes: ompN or phoE or ompF or ompC

39. Indole transport via diffusion (extracellular to periplasm) (INDOLEtex)
   Indole [extracellular space] <-> Indole [periplasm]
   Genes: ompN or phoE or ompF or ompC

40. L-lactate transport via diffusion (extracellular to periplasm) (L_LACtex)
   L-Lactate [extracellular space] <-> L-Lactate [periplasm]
   Genes: ompC or ompF or ompN or phoE

41. D-glucarate transport via diffusion (extracellular to periplasm) (GLCRtex)
   D-Glucarate [extracellular space] <-> D-Glucarate [periplasm]
   Genes: ompN or phoE or ompF or ompC

42. D-gluconate transport via diffusion (extracellular to periplasm) (GLCNtex)
   D-Gluconate [extracellular space] <-> D-Gluconate [periplasm]
   Genes: ompN or phoE or ompF or ompC

43. D-glucuronat transport via diffusion (extracellular to periplasm) (GLCURtex)
   D-Glucuronate [extracellular space] <-> D-Glucuronate [periplasm]
   Genes: ompN or phoE or ompF or ompC

44. L-glutamine transport via diffusion (extracellular to periplasm) (GLNtex)
   L-Glutamine [extracellular space] <-> L-Glutamine [periplasm]
   Genes: ompC or ompF or ompN or phoE

45. Oxygen transport via diffusion (extracellular to periplasm) (O2tex)
   O2 [extracellular space] <-> O2 [periplasm]
   Genes: ompN or phoE or ompF or ompC

46. Octanoate transport via diffusion (extracellular to periplasm) (OCTAtex)
   Octanoate (n-C8:0) [extracellular space] <-> Octanoate (n-C8:0) [periplasm]
   Genes: ompN or phoE or ompF or ompC

47. Ornithine transport via diffusion (extracellular to periplasm) (ORNtex)
   Ornithine [extracellular space] <-> Ornithine [periplasm]
   Genes: ompN or phoE or ompF or ompC

48. L-rhamnose transport via diffusion (extracellular to periplasm) (RMNtex)
   L-Rhamnose [extracellular space] <-> L-Rhamnose [periplasm]
   Genes: ompF or phoE or ompC or ompN

49. Glucose transport via diffusion (extracellular to periplasm) (GLCtex_copy1)
   D-Glucose [extracellular space] -> D-Glucose [periplasm]
   Genes: lamB

50. Glucose transport via diffusion (extracellular to periplasm) (GLCtex_copy2)
   D-Glucose [extracellular space] <-> D-Glucose [periplasm]
   Genes: phoE or ompF or ompN or ompC

51. L-phenylalanine transport via diffusion (extracellular to periplasm) (PHEtex)
   L-Phenylalanine [extracellular space] <-> L-Phenylalanine [periplasm]
   Genes: ompN or phoE or ompF or ompC

52. Phosphate transport via diffusion (extracellular to periplasm) (PItex)
   Phosphate [extracellular space] <-> Phosphate [periplasm]
   Genes: ompN or phoE or ompF or ompC

53. Pantothenate transport via diffusion (extracellular to periplasm) (PNTOtex)
   (R)-Pantothenate [extracellular space] <-> (R)-Pantothenate [periplasm]
   Genes: ompN or phoE or ompF or ompC

54. 3-phenylpropionate transport via diffusion (extracellular to periplasm) (PPPNtex)
   Phenylpropanoate [extracellular space] <-> Phenylpropanoate [periplasm]
   Genes: ompN or phoE or ompF or ompC

55. Phosphonate transport via diffusion (extracellular to periplasm) (PPTtex)
   Phosphonate [extracellular space] <-> Phosphonate [periplasm]
   Genes: ompN or phoE or ompF or ompC

56. Putrescine transport via diffusion (extracellular to periplasm) (PTRCtex)
   Putrescine [extracellular space] <-> Putrescine [periplasm]
   Genes: ompN or phoE or ompF or ompC

57. Pyruvate transport via diffusion (extracellular to periplasm) (PYRtex)
   Pyruvate [extracellular space] <-> Pyruvate [periplasm]
   Genes: ompN or phoE or ompF or ompC

58. D-serine transport via diffusion (extracellular to periplasm) (DSERtex)
   D-Serine [extracellular space] <-> D-Serine [periplasm]
   Genes: ompN or phoE or ompF or ompC

59. L-serine transport via diffusion (extracellular to periplasm) (SERtex)
   L-Serine [extracellular space] <-> L-Serine [periplasm]
   Genes: ompN or phoE or ompF or ompC

60. Sulfate transport via diffusion (extracellular to periplasm) (SO4tex)
   Sulfate [extracellular space] <-> Sulfate [periplasm]
   Genes: ompN or phoE or ompF or ompC

61. Spermidine transport via diffusion (extracellular to periplasm) (SPMDtex)
   Spermidine [extracellular space] <-> Spermidine [periplasm]
   Genes: ompF or ompC or phoE or ompN

62. Succinate transport via diffusion (extracellular to periplasm) (SUCCtex)
   Succinate [extracellular space] <-> Succinate [periplasm]
   Genes: ompN or phoE or ompF or ompC

63. Sucrose transport transport via diffusion (extracellular to periplasm) (SUCRtex)
   Sucrose [extracellular space] <-> Sucrose [periplasm]
   Genes: ompN or phoE or ompF or ompC

64. Tartrate transport via diffusion (extracellular to periplasm) (TARTRtex)
   L-tartrate [extracellular space] <-> L-tartrate [periplasm]
   Genes: ompN or phoE or ompF or ompC

65. Taurine transport via diffusion (extracellular to periplasm) (TAURtex)
   Taurine [extracellular space] <-> Taurine [periplasm]
   Genes: ompN or phoE or ompF or ompC

66. L-threonine transport via diffusion (extracellular to periplasm) (THRtex)
   L-Threonine [extracellular space] <-> L-Threonine [periplasm]
   Genes: ompN or phoE or ompF or ompC

67. Thymidine transport via diffusion (extracellular to periplasm) (THMDtex)
   Thymidine [extracellular space] <-> Thymidine [periplasm]
   Genes: ompN or phoE or ompF or ompC

68. D-methionine transport via diffusion (extracellular to periplasm) (METDtex)
   D-Methionine [extracellular space] <-> D-Methionine [periplasm]
   Genes: ompN or phoE or ompF or ompC

69. L-methionine transport via diffusion (extracellular to periplasm) (METtex)
   L-Methionine [extracellular space] <-> L-Methionine [periplasm]
   Genes: ompN or phoE or ompF or ompC

70. Mannitol transport via diffusion (extracellular to periplasm) (MNLtex)
   D-Mannitol [extracellular space] <-> D-Mannitol [periplasm]
   Genes: phoE or ompN or ompC or ompF

71. Sodium transport via diffusion (extracellular to periplasm) (NAtex)
   Sodium [extracellular space] <-> Sodium [periplasm]
   Genes: ompN or phoE or ompF or ompC

72. Nicotinic acid transport via diffusion (extracellular to periplasm) (NACtex)
   Nicotinate [extracellular space] <-> Nicotinate [periplasm]
   Genes: ompN or phoE or ompF or ompC

73. Ammonia transport via diffusion (extracellular to periplasm) (NH4tex)
   Ammonium [extracellular space] <-> Ammonium [periplasm]
   Genes: phoE or ompN or ompC or ompF

74. Butyrate transport via diffusion (extracellular to periplasm) (BUTtex)
   Butyrate (n-C4:0) [extracellular space] <-> Butyrate (n-C4:0) [periplasm]
   Genes: ompN or phoE or ompF or ompC

75. Choline transport via diffusion (extracellular to periplasm) (CHLtex)
   Choline [extracellular space] <-> Choline [periplasm]
   Genes: ompN or phoE or ompF or ompC

76. CO2 transport via diffusion (extracellular to periplasm) (CO2tex)
   CO2 [extracellular space] <-> CO2 [periplasm]
   Genes: ompN or phoE or ompF or ompC

77. L-carnitine transport via diffusion (extracellular to periplasm) (CRNtex)
   L-Carnitine [extracellular space] <-> L-Carnitine [periplasm]
   Genes: ompN or phoE or ompF or ompC

78. Deoxyinosine transport via diffusion (extracellular to periplasm) (DINStex)
   Deoxyinosine [extracellular space] <-> Deoxyinosine [periplasm]
   Genes: ompN or phoE or ompF or ompC

79. Dimethyl sulfide transport via diffusion (extracellular to periplasm) (DMStex)
   Dimethyl sulfide [extracellular space] <-> Dimethyl sulfide [periplasm]
   Genes: ompN or phoE or ompF or ompC

80. Cytosine transport via diffusion (extracellular to periplasm) (CSNtex)
   Cytosine [extracellular space] <-> Cytosine [periplasm]
   Genes: ompN or phoE or ompF or ompC

81. Cyanate transport via diffusion (extracellular to periplasm) (CYNTtex)
   Cyanate [extracellular space] <-> Cyanate [periplasm]
   Genes: ompF or ompC or phoE or ompN

82. L-cysteine transport via diffusion (extracellular to periplasm) (CYStex)
   L-Cysteine [extracellular space] <-> L-Cysteine [periplasm]
   Genes: ompN or phoE or ompF or ompC

83. Cytidine transport via diffusion (extracellular to periplasm) (CYTDtex)
   Cytidine [extracellular space] <-> Cytidine [periplasm]
   Genes: ompN or phoE or ompF or ompC

84. Decanoate transport via diffusion (extracellular to periplasm) (DCAtex)
   Decanoate (n-C10:0) [extracellular space] <-> Decanoate (n-C10:0) [periplasm]
   Genes: ompN or phoE or ompF or ompC

85. Deoxyguanosine transport via diffusion (extracellular to periplasm) (DGSNtex)
   Deoxyguanosine [extracellular space] <-> Deoxyguanosine [periplasm]
   Genes: ompN or phoE or ompF or ompC

86. Lactose transport via diffusion (extracellular to periplasm) (LCTStex)
   Lactose [extracellular space] <-> Lactose [periplasm]
   Genes: ompN or phoE or ompF or ompC

87. L-leucine transport via diffusion (extracellular to periplasm) (LEUtex)
   L-Leucine [extracellular space] <-> L-Leucine [periplasm]
   Genes: ompN or phoE or ompF or ompC

88. L-lysine transport via diffusion (extracellular to periplasm) (LYStex)
   L-Lysine [extracellular space] <-> L-Lysine [periplasm]
   Genes: ompN or phoE or ompF or ompC

89. L-Lyxose transport via diffusion (extracellular to periplasm) (LYXtex)
   L-Lyxose [extracellular space] <-> L-Lyxose [periplasm]
   Genes: ompN or phoE or ompF or ompC

90. D-mannose transport via diffusion (extracellular to periplasm) (MANtex)
   D-Mannose [extracellular space] <-> D-Mannose [periplasm]
   Genes: ompN or phoE or ompF or ompC

91. Mannose 6-phosphate transport via diffusion (extracellular to periplasm) (MAN6Ptex)
   D-Mannose 6-phosphate [extracellular space] <-> D-Mannose 6-phosphate [periplasm]
   Genes: ompF or ompC or phoE or ompN

92. Melibiose transport via diffusion (extracellular to periplasm) (MELIBtex)
   Melibiose [extracellular space] <-> Melibiose [periplasm]
   Genes: ompN or phoE or ompF or ompC

93. Dimethyl sulfoxide transport via diffusion (extracellular to periplasm) (DMSOtex)
   Dimethyl sulfoxide [extracellular space] <-> Dimethyl sulfoxide [periplasm]
   Genes: ompN or phoE or ompF or ompC

94. D-fructose transport via diffusion (extracellular to periplasm) (FRUtex)
   D-Fructose [extracellular space] <-> D-Fructose [periplasm]
   Genes: ompN or phoE or ompF or ompC

95. L-fucose transport via diffusion (extracellular to periplasm) (FUCtex)
   L-Fucose [extracellular space] <-> L-Fucose [periplasm]
   Genes: ompN or phoE or ompF or ompC

96. Fumarate transport via diffusion (extracellular to periplasm) (FUMtex)
   Fumarate [extracellular space] <-> Fumarate [periplasm]
   Genes: ompN or phoE or ompF or ompC

97. Iron (II) transport via diffusion (extracellular to periplasm) (FE2tex)
   Fe2+ [extracellular space] <-> Fe2+ [periplasm]
   Genes: phoE or ompN or ompC or ompF

98. NMN transport via diffusion (extracellular to periplasm) (NMNtex)
   NMN [extracellular space] <-> NMN [periplasm]
   Genes: ompN or phoE or ompF or ompC

99. Nitrite transport via diffusion (extracellular to periplasm) (NO2tex)
   Nitrite [extracellular space] <-> Nitrite [periplasm]
   Genes: ompN or phoE or ompF or ompC

100. GDP transport via diffusion (extracellular to periplasm) (GDPtex)
   GDP [extracellular space] <-> GDP [periplasm]
   Genes: ompC or ompF or ompN or phoE

101. Trimethylamine transport via diffusion (extracellular to periplasm) (TMAtex)
   Trimethylamine [extracellular space] <-> Trimethylamine [periplasm]
   Genes: ompN or phoE or ompF or ompC

102. Trimethylamine N-oxide transport via diffusion (extracellular to periplasm) (TMAOtex)
   Trimethylamine N-oxide [extracellular space] <-> Trimethylamine N-oxide [periplasm]
   Genes: ompN or phoE or ompF or ompC

103. Trehalose transport via diffusion (extracellular to periplasm) (TREtex)
   Trehalose [extracellular space] <-> Trehalose [periplasm]
   Genes: ompN or phoE or ompF or ompC

104. L-tryptophan transport via diffusion (extracellular to periplasm) (TRPtex)
   L-Tryptophan [extracellular space] <-> L-Tryptophan [periplasm]
   Genes: ompN or phoE or ompF or ompC

105. Thiosulfate transport via diffusion (extracellular to periplasm) (TSULtex)
   Thiosulfate [extracellular space] <-> Thiosulfate [periplasm]
   Genes: ompN or phoE or ompF or ompC

106. L-tyrosine transport via diffusion (extracellular to periplasm) (TYRtex)
   L-Tyrosine [extracellular space] <-> L-Tyrosine [periplasm]
   Genes: ompN or phoE or ompF or ompC

107. Uracil transport via diffusion (extracellular to periplasm) (URAtex)
   Uracil [extracellular space] <-> Uracil [periplasm]
   Genes: ompN or phoE or ompF or ompC

108. Urea transport via diffusion (extracellular to periplasm) (UREAtex)
   Urea [extracellular space] <-> Urea [periplasm]
   Genes: ompN or phoE or ompF or ompC

109. L-valine transport via diffusion (extracellular to periplasm) (VALtex)
   L-Valine [extracellular space] <-> L-Valine [periplasm]
   Genes: ompN or phoE or ompF or ompC

110. Xanthine transport via diffusion (extracellular to periplasm) (XANtex)
   Xanthine [extracellular space] <-> Xanthine [periplasm]
   Genes: ompN or phoE or ompF or ompC

111. D-xylose transport via diffusion (extracellular to periplasm) (XYLtex)
   D-Xylose [extracellular space] <-> D-Xylose [periplasm]
   Genes: ompN or phoE or ompF or ompC

112. 4-aminobutyrate transport via diffusion (extracellular to periplasm) (ABUTtex)
   4-Aminobutanoate [extracellular space] <-> 4-Aminobutanoate [periplasm]
   Genes: ompN or phoE or ompF or ompC

113. 23cAMP transport via diffusion (extracellular to periplasm) (23CAMPtex)
   2',3'-Cyclic AMP [extracellular space] <-> 2',3'-Cyclic AMP [periplasm]
   Genes: ompN or phoE or ompF or ompC

114. 23cCMP transport via diffusion (extracellular to periplasm) (23CCMPtex)
   2',3'-Cyclic CMP [extracellular space] <-> 2',3'-Cyclic CMP [periplasm]
   Genes: ompN or phoE or ompF or ompC

115. 23cUMP transport via diffusion (extracellular to periplasm) (23CUMPtex)
   2',3'-Cyclic UMP [extracellular space] <-> 2',3'-Cyclic UMP [periplasm]
   Genes: ompN or phoE or ompF or ompC

116. 23cGMP transport via diffusion (extracellular to periplasm) (23CGMPtex)
   2',3'-Cyclic GMP [extracellular space] <-> 2',3'-Cyclic GMP [periplasm]
   Genes: ompN or phoE or ompF or ompC

117. 3AMP transport via diffusion (extracellular to periplasm) (3AMPtex)
   3 AMP [extracellular space] <-> 3 AMP [periplasm]
   Genes: ompN or phoE or ompF or ompC

118. 3CMP transport via diffusion (extracellular to periplasm) (3CMPtex)
   3 CMP [extracellular space] <-> 3 CMP [periplasm]
   Genes: ompN or phoE or ompF or ompC

119. Ethanesulfonate transport via diffusion (extracellular to periplasm) (ETHSO3tex)
   Ethanesulfonate [extracellular space] <-> Ethanesulfonate [periplasm]
   Genes: ompN or phoE or ompF or ompC

120. Butanesulfonate transport via diffusion (extracellular to periplasm) (BUTSO3tex)
   Butanesulfonate [extracellular space] <-> Butanesulfonate [periplasm]
   Genes: ompN or phoE or ompF or ompC

121. Lipoate transport via diffusion (extracellular to periplasm) (LIPOtex)
   Lipoate [extracellular space] <-> Lipoate [periplasm]
   Genes: ompF or ompN or ompC or phoE

122. Beta D-galactose transport via diffusion (extracellular to periplasm) (GALBDtex)
   Beta D-Galactose [extracellular space] <-> Beta D-Galactose [periplasm]
   Genes: ompF or ompC or phoE or ompN

123. Sulfoaceate transport via diffusion (extracellular to periplasm) (SULFACtex)
   Sulfoacetate [extracellular space] <-> Sulfoacetate [periplasm]
   Genes: phoE or ompN or ompC or ompF

124. Nitric oxide transport via diffusion (extracellular to periplasm) (NOtex)
   Nitric oxide [extracellular space] <-> Nitric oxide [periplasm]
   Genes: ompN or phoE or ompF or ompC

125. Nitrious oxide transport via diffusion (extracellular to periplasm) (N2Otex)
   Nitrous oxide [extracellular space] <-> Nitrous oxide [periplasm]
   Genes: ompN or phoE or ompF or ompC

126. Phenethylamine transport via diffusion (extracellular to periplasm) (PEAMNtex)
   Phenethylamine [extracellular space] <-> Phenethylamine [periplasm]
   Genes: ompN or phoE or ompF or ompC

127. Phenethylacetaldehyde transport via diffusion (extracellular to periplasm) (PACALDtex)
   Phenylacetaldehyde [extracellular space] <-> Phenylacetaldehyde [periplasm]
   Genes: ompN or phoE or ompF or ompC

128. Cyanide transport via diffusion (extracellular to periplasm) (CYANtex)
   Hydrogen cyanide [extracellular space] <-> Hydrogen cyanide [periplasm]
   Genes: ompN or phoE or ompF or ompC

129. Sulfite transport via diffusion (extracellular to periplasm) (SO3tex)
   Sulfite [extracellular space] <-> Sulfite [periplasm]
   Genes: ompN or phoE or ompF or ompC

130. Thiocyanate transport via diffusion (extracellular to periplasm) (TCYNTtex)
   Thiocyanate [extracellular space] <-> Thiocyanate [periplasm]
   Genes: ompN or phoE or ompF or ompC

131. L-methionine S-oxide diffusion (extracellular) (METSOX1tex)
   L-Methionine Sulfoxide [extracellular space] <-> L-Methionine Sulfoxide [periplasm]
   Genes: ompN or phoE or ompF or ompC

132. L-methionine R-oxide diffusion (extracellular) (METSOX2tex)
   L-methionine-R-sulfoxide [extracellular space] <-> L-methionine-R-sulfoxide [periplasm]
   Genes: ompN or phoE or ompF or ompC

133. 3UMP transport via diffusion (extracellular to periplasm) (3UMPtex)
   3 UMP [extracellular space] <-> 3 UMP [periplasm]
   Genes: ompN or phoE or ompF or ompC

134. 3GMP transport via diffusion (extracellular to periplasm) (3GMPtex)
   Guanosine 3 phosphate [extracellular space] <-> Guanosine 3 phosphate [periplasm]
   Genes: ompN or phoE or ompF or ompC

135. Dopamine transport via diffusion (extracellular to periplasm) (DOPAtex)
   Dopamine [extracellular space] <-> Dopamine [periplasm]
   Genes: ompN or phoE or ompF or ompC

136. 4-hydroxyphenylacetaldehyde transport via diffusion (extracellular to periplasm) (4HOXPACDtex)
   4-Hydroxyphenylacetaldehyde [extracellular space] <-> 4-Hydroxyphenylacetaldehyde [periplasm]
   Genes: ompN or phoE or ompF or ompC

137. Ethanolamine transport via diffusion (extracellular) (ETHAtex)
   Ethanolamine [extracellular space] <-> Ethanolamine [periplasm]
   Genes: ompN or phoE or ompF or ompC

138. Glycerophosphserine transport via diffusion (extracellular to periplasm) (G3PStex)
   Glycerophosphoserine [extracellular space] <-> Glycerophosphoserine [periplasm]
   Genes: ompN or phoE or ompF or ompC

139. N-acetyl-D-galactosamine 1-phosphate transport via diffusion (extracellular to periplasm) (ACGAL1Ptex)
   N-Acetyl-D-galactosamine 1-phosphate [extracellular space] <-> N-Acetyl-D-galactosamine 1-phosphate [periplasm]
   Genes: ompN or phoE or ompF or ompC

140. N-acetyl-D-galactosamine transport via diffusion (extracellular to periplasm) (ACGALtex)
   N-Acetyl-D-galactosamine [extracellular space] <-> N-Acetyl-D-galactosamine [periplasm]
   Genes: ompN or phoE or ompF or ompC